EMBL GEMs Campylobacter upsaliensis DSM 5365: Folate Metabolism
Organism: Campylobacter upsaliensis DSM 5365
10 reactions and 6 genes.
The model file names no subsystems; reactions are grouped by the subsystem or pathway that their identifiers have in BiGG, VMH, KEGG or MetaCyc, so a group may be only a fragment of its pathway.

1. Glycolaldehyde dehydrogenase, EC 1.2.1.21
   Glycolaldehyde + H2O + NAD+ → Glycolate + 2 H+ + NADH  (cytosol)
   Genes: WP_027304868.1

2. 2-amino-4-hydroxy-6-hydroxymethyldihydropteridine diphosphokinase
   ATP + 2 Amino 4 hydroxy 6 hydroxymethyl 7 8 dihydropteridine → AMP + H+ + 2 Amino 4 hydroxy 6 hydroxymethyl 7 8 dihydropteridine diphosphate  (cytosol)
   Genes: WP_027304293.1

3. Dihydropteroate synthase, EC 2.5.1.15
   4-Aminobenzoate + 2 Amino 4 hydroxy 6 hydroxymethyl 7 8 dihydropteridine diphosphate → Dihydropteroate + Diphosphate  (cytosol)
   Genes: WP_027304340.1

4. Methylenetetrahydrofolate dehydrogenase (NADP), EC 1.5.1.5
   5,10-Methylenetetrahydrofolate + NADP+ ⇌ 5,10-Methenyltetrahydrofolate + NADPH  (cytosol)
   Genes: WP_027304849.1

5. Methenyltetrahydrofolate cyclohydrolase, EC 3.5.4.9
   H2O + 5,10-Methenyltetrahydrofolate ⇌ 10-Formyltetrahydrofolate + H+  (cytosol)
   Genes: WP_027304849.1

6. Formyltetrahydrofolate deformylase, EC 3.5.1.10
   10-Formyltetrahydrofolate + H2O → Formate + H+ + 5,6,7,8-Tetrahydrofolate  (cytosol)
   Genes: WP_027304665.1

7. Formate-tetrahydrofolate ligase, EC 6.3.4.3
   ATP + Formate + 5,6,7,8-Tetrahydrofolate → 10-Formyltetrahydrofolate + ADP + Phosphate  (cytosol)
   Genes: WP_027304849.1

8. Methylenetetrahydrofolate dehydrogenase  NAD, EC 1.5.1.15
   5,10-Methylenetetrahydrofolate + NAD+ → 5,10-Methenyltetrahydrofolate + NADH  (cytosol)
   Genes: WP_027304849.1

9. 5,10-methylenetetrahydrofolate reductase (NADH), EC 1.5.1.20
   2 H+ + 5,10-Methylenetetrahydrofolate + NADH → 5-Methyltetrahydrofolate + NAD+  (cytosol)
   Genes: WP_027304502.1

10. 5 10 methylenetetrahydrofolatereductase  NADPH, EC 1.5.1.20
   2 H+ + 5,10-Methylenetetrahydrofolate + NADPH → 5-Methyltetrahydrofolate + NADP+  (cytosol)
   Genes: WP_027304502.1